A KEGG organism pathway
Organism: Stenotrophomonas sp. MYb57 (Prokaryotes > Bacteria > other Gammaproteobacteria > Stenotrophomonas)
Projected from a reference pathway through KEGG orthologs, so not all of it need apply to this organism.

Reaction sequence 1 (genes listed for only part of it):
1. Nitrate => Nitrite. Nitrite + Acceptor + H2O <=> Nitrate + Reduced acceptor (R00798, EC 1.7.99.-). Catalysed by nitrate reductase / nitrite oxidoreductase, alpha subunit: CLM74_12210; nitrate reductase / nitrite oxidoreductase, beta subunit: narH (CLM74_12205); nitrate reductase gamma subunit: narI (CLM74_12195). Alternatively: Nitrate + Hydroquinone <=> Nitrite + Quinone + H2O (R09497, EC 1.7.5.1). Catalysed by nitrate reductase / nitrite oxidoreductase, alpha subunit: CLM74_12210; nitrate reductase / nitrite oxidoreductase, beta subunit: narH; nitrate reductase gamma subunit: narI.
2. Nitrite => Ammonia. Reaction R00787 or R05712. No gene is listed for this step.

Further reactions:
- Ammonia => L-Glutamine. ATP + L-Glutamate + Ammonia <=> ADP + Orthophosphate + L-Glutamine (R00253, EC 6.3.1.2). Catalysed by glutamine synthetase: glnA (CLM74_00600), CLM74_07620.
- L-Glutamate <=> Ammonia. L-Glutamate + NAD+ + H2O <=> 2-Oxoglutarate + Ammonia + NADH + H+ (R00243, EC 1.4.1.2). Catalysed by glutamate dehydrogenase: CLM74_13845.
- L-Glutamate <=> Ammonia. L-Glutamate + NADP+ + H2O <=> 2-Oxoglutarate + Ammonia + NADPH + H+ (R00248, EC 1.4.1.13). Catalysed by glutamate synthase (NADPH) large chain: CLM74_00410; glutamate synthase (NADPH) small chain: CLM74_00405.
- L-Glutamine => L-Glutamate. 2 L-Glutamate + NADP+ <=> L-Glutamine + 2-Oxoglutarate + NADPH + H+ (R00114, EC 1.4.1.13). Catalysed by glutamate synthase (NADPH) large chain: CLM74_00410; glutamate synthase (NADPH) small chain: CLM74_00405.
- CO2 => HCO3-. HCO3- + H+ <=> CO2 + H2O (R10092, EC 4.2.1.1). Catalysed by carbonic anhydrase: CLM74_11145, CLM74_13800.
- 2-Nitropropane => Nitrite. Ethylnitronate + Oxygen + Reduced FMN <=> Acetaldehyde + Nitrite + FMN + H2O (R00025, EC 1.13.12.16). Catalysed by nitronate monooxygenase: CLM74_06250.

Other genes on the map:
- CLM74_12185: NarK/NasA family nitrate transporter [K02575]
- CLM74_12215: NarK family nitrate/nitrite MFS transporter [K02575]

The pathway described above: Nitrogen metabolism - Stenotrophomonas sp. MYb57
KEGG pathway stem00910
Class: Metabolism > Energy metabolism

The biological process of the nitrogen cycle is a complex interplay among different microorganisms catalyzing different reactions, where nitrogen is found in various oxidation states ranging from +5 in nitrate to -3 in ammonia. The core nitrogen cycle involves four reduction pathways and two oxidation pathways. Nitrogen fixation is the process of reducing atmospheric molecular nitrogen to ammonia, a biologically useful reduced form incorporated into amino acids and other vital compounds. The ability of fixing atmospheric nitrogen by the nitrogenase enzyme complex is present in restricted prokaryotes (diazotrophs). The other reduction pathways are assimilatory nitrate reduction and dissimilatory nitrate reduction both for conversion to ammonia, and denitrification. Denitrification is a respiration in which nitrate or nitrite is reduced as a terminal electron acceptor under low oxygen or anoxic conditions, producing gaseous nitrogen compounds (N2, NO and N2O) to the atmosphere. The two oxidation pathways are nitrification and anaerobic ammonium oxidation (anammox). Nitrification is the oxidation of ammonia (NH3) with oxygen into nitrite followed by the oxidation of nitrite into nitrate. The first step is performed by ammonia-oxidizing microorganisms (e.g., Nitrosomonas and Nitrosococcus) and the second step by nitrite-oxidizing microorganisms (e.g., Nitrobacter). Anammox is a biochemical process of oxidizing ammonium (NH4+) into dinitrogen gas (N2) using nitrite as an electron acceptor. It occurs in the anammoxosome, a membrane bound compartment inside the cytoplasm, of anammox bacteria (e.g., Planctomycetes).
